De Novo Triacylglycerol Biosynthesis TG(20:0/18:1(11Z)/20:0) (SMP0019067, PW019942)

Organism: Homo sapiens
Category: Metabolite Pathway / Metabolic

Summary
A triglyceride (TG, triacylglycerol, TAG, or triacylglyceride) is an ester derived from glycerol and three fatty acids. Triglycerides are the main constituents of body fat in humans and other animals, as well as vegetable fat. They are also present in the blood to enable the bidirectional transference of adipose fat and blood glucose from the liver, and are a major component of human skin oils. (Wikipedia) De novo biosynthesis of triglycerides is also known as the phosphatidic acid pathway, and it is mainly associated with the liver and adipose tissue. All membrane-localized enzymes are coloured dark green in the image. First, dihydroxyacetone phosphate (or glycerone phosphate) from glycolysis is used by the cytosolic enzyme glycerol-3-phosphate dehydrogenase [NAD(+)] to synthesize sn-glycerol 3-phosphate. Second, the mitochondrial outer membrane enzyme glycerol-3-phosphate acyltransferase esterifies an acyl-group to the sn-1 position of sn-glycerol 3-phosphate to form 1-acyl-sn-glycerol 3-phosphate (lysophosphatidic acid or LPA). The next three steps are localized to the endoplasmic reticulum membrane. The enzyme 1-acyl-sn-glycerol-3-phosphate acyltransferase converts LPA into phosphatidic acid (1,2-diacyl-sn-glycerol 3-phosphate) by esterifying an acyl-group to the sn-2 position of the glycerol backbone. Next, magnesium-dependent phosphatidate phosphatase catalyzes the conversion of phosphatidic acid into diacylglycerol. Last, the enzyme diacylglycerol O-acyltransferase synthesizes triacylglycerol from diacylglycerol and a fatty acyl-CoA.

Steps
1. NADH + Dihydroxyacetone phosphate + Hydrogen Ion => NAD + Glycerol 3-phosphate; enzyme: Glycerol-3-phosphate dehydrogenase [NAD(+)], cytoplasmic (GPD1)
2. Eicosanoyl-CoA + Glycerol 3-phosphate => Coenzyme A + LPA(20:0/0:0); enzyme: Glycerol-3-phosphate acyltransferase 1, mitochondrial (GPAM)
3. LPA(20:0/0:0) + cis-Vaccenoyl-CoA => Coenzyme A + PA(20:0/18:1(11Z)); enzyme: 1-acyl-sn-glycerol-3-phosphate acyltransferase alpha (AGPAT1)
4. PA(20:0/18:1(11Z)) + Water => DG(20:0/18:1(11Z)/0:0) + Phosphate; enzyme: Phosphatidate phosphatase LPIN1 (LPIN1)
5. Eicosanoyl-CoA + DG(20:0/18:1(11Z)/0:0) => Coenzyme A + TG(20:0/18:1(11Z)/20:0); enzyme: Diacylglycerol O-acyltransferase 1 (DGAT1)

Linked pathways
Glycolysis via Dihydroxyacetone phosphate

Proteins
Glycerol-3-phosphate acyltransferase 1, mitochondrial (GPAM, Q9HCL2); Glycerol-3-phosphate dehydrogenase [NAD(+)], cytoplasmic (GPD1, P21695); 1-acyl-sn-glycerol-3-phosphate acyltransferase alpha (AGPAT1, Q99943); Diacylglycerol O-acyltransferase 1 (DGAT1, O75907); Phosphatidate phosphatase LPIN1 (LPIN1, Q14693)

Metabolites
Coenzyme A; DG(20:0/18:1(11Z)/0:0); Dihydroxyacetone phosphate; Eicosanoyl-CoA; Glycerol 3-phosphate; Hydrogen Ion; LPA(20:0/0:0); NAD; NADH; PA(20:0/18:1(11Z)); Phosphate; TG(20:0/18:1(11Z)/20:0); Water; cis-Vaccenoyl-CoA

References
PMID 18238778, PMID 21873652, PMID 16214399, PMID 8944226, PMID 24549054, PMID 7772607, PMID 14702039, PMID 17974005